Model Exported from COBRA Toolbox (hongzhonglu/yeast_GEM_multi_omics_analysis): Transport [c, m]
Organism: Saccharomyces cerevisiae S288C
113 reactions and 24 genes.

reaction | equation | compartment | EC | gene rule | PMID
r_1100: 3-hexaprenyl-4,5-dihydroxybenzoate transport | 3-hexaprenyl-4,5-dihydroxybenzoic acid (s_0212) ⇌ 3-hexaprenyl-4,5-dihydroxybenzoic acid (s_0213) | cytoplasm | - | - | -
r_1110: ADP/ATP transporter | ADP (s_0394) + ATP (s_0437) ⇌ ADP (s_0397) + ATP (s_0434) | cytoplasm | - | PET9 or AAC3 or AAC1 | -
r_1118: aspartate-glutamate transporter | L-aspartate (s_0975) + L-glutamate (s_0991) → L-aspartate (s_0973) + L-glutamate (s_0993) | cytoplasm | - | AGC1 | -
r_1129: coenzyme A transport | coenzyme A (s_0529) → coenzyme A (s_0532) | cytoplasm | - | LEU5 | -
r_1130: CTP transport | CMP (s_0528) + CTP (s_0539) + H+ (s_0794) → CMP (s_0526) + CTP (s_0541) + H+ (s_0799) | cytoplasm | - | RIM2 | -
r_1131: CTP/CMP antiport | CMP (s_0528) + CTP (s_0539) + 2 H+ (s_0794) → CMP (s_0526) + CTP (s_0541) + 2 H+ (s_0799) | cytoplasm | - | RIM2 | -
r_1137: D-lactate transport | (R)-lactate (s_0025) + H+ (s_0794) → (R)-lactate (s_0027) + H+ (s_0799) | cytoplasm | - | - | -
r_1138: D-lactate/pyruvate antiport | (R)-lactate (s_0025) + pyruvate (s_1401) ⇌ (R)-lactate (s_0027) + pyruvate (s_1399) | cytoplasm | - | - | -
r_1179: iron (II) transport | iron(2+) (s_0924) → iron(2+) (s_0926) | cytoplasm | - | MRS3 or MRS4 | -
r_1182: isopentenyl diphosphate transport | isopentenyl diphosphate (s_0943) ⇌ isopentenyl diphosphate (s_0945) | cytoplasm | - | - | -
r_1194: L-glutamate transport | L-glutamate (s_0991) → L-glutamate (s_0993) | cytoplasm | - | AGC1 | -
r_1226: malate transport | (S)-malate (s_0066) + phosphate (s_1326) → (S)-malate (s_0068) + phosphate (s_1322) | cytoplasm | - | DIC1 | -
r_1229: NAD transport | NAD (s_1198) → NAD (s_1200) | cytoplasm | - | YEA6 or YIA6 | -
r_1230: NAD transport | dAMP (s_0585) + NAD (s_1198) → dAMP (s_0584) + NAD (s_1200) | cytoplasm | - | YIA6 | -
r_1231: NAD transport | AMP (s_0424) + NAD (s_1198) → AMP (s_0423) + NAD (s_1200) | cytoplasm | - | YIA6 | -
r_1232: NAD transport | dGMP (s_0616) + NAD (s_1198) → dGMP (s_0615) + NAD (s_1200) | cytoplasm | - | YIA6 | -
r_1237: ornithine transport | H+ (s_0794) + ornithine (s_1268) → H+ (s_0799) + ornithine (s_1266) | cytoplasm | - | ORT1 | -
r_1242: pentaprenyl diphosphate transport | pentaprenyl diphosphate (s_1311) ⇌ pentaprenyl diphosphate (s_1313) | cytoplasm | - | - | -
r_1245: phosphate transport | H+ (s_0794) + phosphate (s_1322) → H+ (s_0799) + phosphate (s_1326) | cytoplasm | - | PIC2 or MIR1 | -
r_1264: succinate transport | phosphate (s_1326) + succinate (s_1458) → phosphate (s_1322) + succinate (s_1460) | cytoplasm | - | DIC1 | -
r_1265: succinate-fumarate transport | fumarate (s_0727) + succinate (s_1458) → fumarate (s_0725) + succinate (s_1460) | cytoplasm | - | SFC1 | -
r_1275: UTP transport | FMN (s_0716) + H+ (s_0794) + UMP (s_1547) + UTP (s_1559) → FMN (s_0714) + H+ (s_0799) + UMP (s_1545) + UTP (s_1560) | cytoplasm | - | RIM2 | -
r_1276: UTP/UMP antiport | 2 H+ (s_0794) + UMP (s_1547) + UTP (s_1559) → 2 H+ (s_0799) + UMP (s_1545) + UTP (s_1560) | cytoplasm | - | RIM2 | -
r_1567: 2-dehydro-3-deoxy-D-arabino-heptonate7-phohsphate transport | 7-phospho-2-dehydro-3-deoxy-D-arabino-heptonic acid (s_0349) ⇌ 7-phospho-2-dehydro-3-deoxy-D-arabino-heptonic acid (s_0350) | cytoplasm | - | - | -
r_1568: 2-dehydropantoate transport | 2-dehydropantoate (s_0149) ⇌ 2-dehydropantoate (s_0150) | cytoplasm | - | - | -
r_1574: 2-isopropylmalate transport | 2-isopropylmalate (s_0162) ⇌ 2-isopropylmalate (s_0164) | cytoplasm | - | OAC1 | -
r_1576: 2-methyl-1-butanol transport | 2-methylbutanol (s_0169) ⇌ 2-methylbutanol (s_0171) | cytoplasm | - | - | -
r_1579: 2-methylbutanal transport | 2-methylbutanal (s_0166) ⇌ 2-methylbutanal (s_0168) | cytoplasm | - | - | -
r_1583: 2-methylpropanal transport | isobutyraldehyde (s_0937) ⇌ isobutyraldehyde (s_0939) | cytoplasm | - | - | -
r_1585: 2-oxobutanoate transporter | 2-oxobutanoate (s_0178) ⇌ 2-oxobutanoate (s_0179) | cytoplasm | - | AQR1 or JEN1 | -
r_1591: 2-phenylethanol transport | 2-phenylethanol (s_0187) ⇌ 2-phenylethanol (s_0185) | cytoplasm | - | - | -
r_1595: 3-carboxy-4-methyl-2-oxopentanoate transport | (2S)-2-isopropyl-3-oxosuccinate (s_0010) ⇌ (2S)-2-isopropyl-3-oxosuccinate (s_0011) | cytoplasm | - | - | -
r_1596: 3-methyl-2-oxopentanoate transport | (S)-3-methyl-2-oxopentanoate (s_0056) ⇌ (S)-3-methyl-2-oxopentanoate (s_0060) | cytoplasm | - | - | -
r_1600: 3-methylbutanal transport | 3-methylbutanal (s_0234) ⇌ 3-methylbutanal (s_0236) | cytoplasm | - | - | -
r_1601: 3-octaprenyl-4-hydroxybenzoate transport | 3-hexaprenyl-4-hydroxybenzoic acid (s_0215) ⇌ 3-hexaprenyl-4-hydroxybenzoic acid (s_0216) | cytoplasm | - | - | -
r_1606: 4-aminobenzoate transport | 4-aminobenzoate (s_0271) ⇌ 4-aminobenzoate (s_0273) | cytoplasm | - | - | -
r_1607: 4-aminobutanal transport | 4-aminobutanal (s_0274) ⇌ 4-aminobutanal (s_0275) | cytoplasm | - | - | -
r_1608: 4-aminobutyrate transport | gamma-aminobutyrate (s_0734) ⇌ gamma-aminobutyrate (s_0738) | cytoplasm | - | - | -
r_1609: 4-hydroxy-2-oxoglutarate transport | 4-hydroxy-2-oxoglutarate (s_0282) ⇌ 4-hydroxy-2-oxoglutarate (s_0283) | cytoplasm | - | - | -
r_1611: 4-hydroxybenzoate transport | 4-hydroxybenzoate (s_0286) ⇌ 4-hydroxybenzoate (s_0287) | cytoplasm | - | - | -
r_1622: 5-aminolevulinate transport | 5-aminolevulinate (s_0315) ⇌ 5-aminolevulinate (s_0317) | cytoplasm | - | - | -
r_1632: acetaldehyde transport | acetaldehyde (s_0361) ⇌ acetaldehyde (s_0359) | cytoplasm | - | - | -
r_1640: adenine transport | adenine (s_0383) ⇌ adenine (s_0385) | cytoplasm | - | - | -
r_1658: asparagine transport | L-asparagine (s_0969) → L-asparagine (s_0971) | cytoplasm | - | GNP1 | -
r_1696: CO2 transport | carbon dioxide (s_0456) ⇌ carbon dioxide (s_0460) | cytoplasm | - | - | -
r_1708: D-erythrose 4-phosphate transport | D-erythrose 4-phosphate (s_0551) ⇌ D-erythrose 4-phosphate (s_0552) | cytoplasm | - | - | -
r_1738: dhnpt transport | 7,8-dihydroneopterin (s_0343) ⇌ 7,8-dihydroneopterin (s_0344) | cytoplasm | - | - | -
r_1743: dihydrofolate transport | dihydrofolic acid (s_0625) ⇌ dihydrofolic acid (s_0626) | cytoplasm | - | - | -
r_1745: dihydropteroate transport | 7,8-dihydropteroate (s_0347) ⇌ 7,8-dihydropteroate (s_0348) | cytoplasm | - | - | -
r_1746: dihydroxyacetone phosphate transport | dihydroxyacetone phosphate (s_0632) ⇌ dihydroxyacetone phosphate (s_0629) | cytoplasm | - | - | -
r_1763: ethanol transport, mitochondrial | ethanol (s_0680) ⇌ ethanol (s_0682) | cytoplasm | - | - | -
r_1766: farnesyl diphosphate transport | farnesyl diphosphate (s_0190) ⇌ farnesyl diphosphate (s_0191) | cytoplasm | - | - | -
r_1794: formate transport | formate (s_0724) → formate (s_0722) | cytoplasm | - | - | -
r_1809: glycerol-3-phosphate shuttle | glycerol 3-phosphate (s_0767) ⇌ glycerol 3-phosphate (s_0770) | cytoplasm | - | - | -
r_1811: glycine transport | L-glycine (s_1003) ⇌ L-glycine (s_1005) | cytoplasm | - | YMC1 | -
r_1812: glycoaldehyde transport | glycolaldehyde (s_0775) ⇌ glycolaldehyde (s_0777) | cytoplasm | - | - | -
r_1819: guanine transport | guanine (s_0787) ⇌ guanine (s_0789) | cytoplasm | - | - | -
r_1822: guanosine transport | guanosine (s_0790) → guanosine (s_0792) | cytoplasm | - | - | -
r_1840: hydroxymethylglutaryl-CoA transport | 3-hydroxy-3-methylglutaryl-CoA (s_0218) ⇌ 3-hydroxy-3-methylglutaryl-CoA (s_0221) | cytoplasm | - | - | -
r_1844: indole-3-acetaldehyde transport | indol-3-ylacetaldehyde (s_0850) ⇌ indol-3-ylacetaldehyde (s_0852) | cytoplasm | - | - | -
r_1846: indole-3-acetate transport | indole-3-acetate (s_0853) ⇌ indole-3-acetate (s_0854) | cytoplasm | - | - | -
r_1864: isoamyl alcohol transport | isoamylol (s_0929) ⇌ isoamylol (s_0931) | cytoplasm | - | - | -
r_1869: isobutyl alcohol transport | isobutanol (s_0932) ⇌ isobutanol (s_0934) | cytoplasm | - | - | -
r_1874: L-alanine transport | L-alanine (s_0957) → L-alanine (s_0955) | cytoplasm | - | - | -
r_1884: L-erythro-4-hydroxyglutamate transport | erythro-4-hydroxy-L-glutamic acid (s_0677) ⇌ erythro-4-hydroxy-L-glutamic acid (s_0678) | cytoplasm | - | - | -
r_1898: L-isoleucine transport | L-isoleucine (s_1018) → L-isoleucine (s_1016) | cytoplasm | - | - | -
r_1905: L-proline transport | L-proline (s_1035) ⇌ L-proline (s_1037) | cytoplasm | - | - | -
r_1935: methionine transport | L-methionine (s_1031) → L-methionine (s_1029) | cytoplasm | - | GNP1 | -
r_1965: NH3 transport | ammonium (s_0419) ⇌ ammonium (s_0421) | cytoplasm | - | - | -
r_1978: O2 transport | oxygen (s_1275) ⇌ oxygen (s_1278) | cytoplasm | - | - | -
r_1996: panthetheine 4'-phosphate transport | pantetheine 4'-phosphate (s_1307) ⇌ pantetheine 4'-phosphate (s_1308) | cytoplasm | - | - | -
r_2003: phenylacetaldehyde transport | phenylacetaldehyde (s_1318) ⇌ phenylacetaldehyde (s_1320) | cytoplasm | - | - | -
r_2004: phenylalanine transport | L-phenylalanine (s_1032) → L-phenylalanine (s_1034) | cytoplasm | - | - | -
r_2022: protoporphyrinogen IX transport | protoporphyrinogen (s_1384) ⇌ protoporphyrinogen (s_1385) | cytoplasm | - | - | -
r_2023: PRPP transport | PRPP (s_1386) ⇌ PRPP (s_1387) | cytoplasm | - | - | -
r_2032: pyrophosphate transport | diphosphate (s_0633) ⇌ diphosphate (s_0636) | cytoplasm | - | - | -
r_2036: quinolinate transport | quinolinate (s_1403) ⇌ quinolinate (s_1404) | cytoplasm | - | - | -
r_2039: riboflavin transport | riboflavin (s_1405) → riboflavin (s_1407) | cytoplasm | - | - | -
r_2042: S-adenosyl-L-homocysteine transport | S-adenosyl-L-homocysteine (s_1413) ⇌ S-adenosyl-L-homocysteine (s_1415) | cytoplasm | - | - | -
r_2045: serine transport | L-serine (s_1039) ⇌ L-serine (s_1042) | cytoplasm | - | GNP1 | -
r_2072: threonine transport | L-threonine (s_1045) → L-threonine (s_1047) | cytoplasm | - | GNP1 | -
r_2082: tryptophan transport | L-tryptophan (s_1048) → L-tryptophan (s_1050) | cytoplasm | - | - | -
r_2085: tryptophol transport | tryptophol (s_1529) ⇌ tryptophol (s_1531) | cytoplasm | - | - | -
r_2086: tyrosine transport | L-tyrosine (s_1051) → L-tyrosine (s_1053) | cytoplasm | - | - | -
r_2093: valine transport | L-valine (s_1056) ⇌ L-valine (s_1058) | cytoplasm | - | - | -
r_2096: water diffusion | H2O (s_0803) ⇌ H2O (s_0807) | cytoplasm | - | - | -
r_2129: proton leak | H+ (s_0794) → H+ (s_0799) | cytoplasm | - | - | -
r_4040: heme a transport | heme a (s_0811) ⇌ heme a (s_3714) | cytoplasm | - | - | -
r_4476: N-acetyl-L-glutamate transport | N-acetyl-L-glutamate (s_4173) ⇌ N-acetyl-L-glutamate (s_1192) | cytoplasm | - | - | -
r_4605: nicotinate transport | H+ (s_0794) + nicotinate (s_1219) ⇌ H+ (s_0799) + nicotinate (s_1221) | cytoplasm | - | - | -
r_4608: propionyl-CoA transport | ATP + H2O + propionyl-CoA → ADP + H+ + phosphate + propionyl-CoA | cytoplasm | - | - | -
r_4613: oleate transport | oleate (s_1260) ⇌ oleate (s_3677) | cytoplasm | - | - | -
r_4615: L-glutamine transport | L-glutamine (s_0999) ⇌ L-glutamine (s_3755) | cytoplasm | - | - | -
r_4621: O-acetyl-L-serine transport | O-acetyl-L-serine (s_1234) ⇌ O-acetyl-L-serine (s_3905) | cytoplasm | - | - | -
r_4622: hydrogen sulfide transport | hydrogen sulfide (s_0841) ⇌ hydrogen sulfide (s_3906) | cytoplasm | - | - | -
r_4623: L-cysteinylglycine transport | H+ (s_0794) + L-cysteinylglycine (s_0983) ⇌ H+ (s_0799) + L-cysteinylglycine (s_3925) | cytoplasm | - | - | -
r_4625: thiosulfate transport | thiosulfate (s_4113) ⇌ thiosulfate (s_4010) | cytoplasm | - | - | -
r_4626: sulphite transport | sulphite (s_1469) ⇌ sulphite (s_4011) | cytoplasm | - | - | -
r_4634: ethyl hexanoate transport, mitochondrial | ethyl hexanoate (s_4212) ⇌ ethyl hexanoate (s_4221) | cytoplasm | - | - | -
r_4635: ethyl octanoate transport, mitochondrial | ethyl octanoate (s_4214) ⇌ ethyl octanoate (s_4222) | cytoplasm | - | - | -
r_4636: ethyl butanoate transport, mitochondrial | ethyl butanoate (s_4216) ⇌ ethyl butanoate (s_4223) | cytoplasm | - | - | -
r_4637: hexyl acetate transport, mitochondrial | hexyl acetate (s_4218) → hexyl acetate (s_4224) | cytoplasm | - | - | -
r_4638: ethyl decanoate transport, mitochondrial | ethyl decanoate (s_4220) → ethyl decanoate (s_4225) | cytoplasm | - | - | -
r_4650: ethyl acetate transport, mitochondrial | ethyl acetate (s_4231) → ethyl acetate (s_0685) | cytoplasm | - | - | -
r_4655: 1-propyl alcohol transport, mitochondrial | propanol (s_4235) ⇌ propanol (s_4233) | cytoplasm | - | - | -
r_4664: methionol transport, mitochondrial | methionol (s_4241) ⇌ methionol (s_4239) | cytoplasm | - | - | -
r_4673: tyrosol transport, mitochondrial | tyrosol (s_4247) ⇌ tyrosol (s_4245) | cytoplasm | - | - | -
r_4697: ethyl propionate transport, mitochondrial | ethyl propionate (s_4253) ⇌ ethyl propionate (s_4261) | cytoplasm | - | - | -
r_4745: polyphosphate transport, c-m | H+ (s_0794) + polyphosphate (s_4018) ⇌ H+ (s_0799) + polyphosphate (s_4291) | cytoplasm | - | - | -
r_1099: 2-oxoadipate and 2-oxoglutarate transport | 2-oxoadipic acid (s_0177) + 2-oxoglutarate (s_0180) ⇌ 2-oxoadipic acid (s_0176) + 2-oxoglutarate (s_0182) | cytoplasm | - | ODC2 or ODC1 | -
r_1112: AKG transporter, mitochonrial | 2-oxoglutarate (s_0180) + citrate (s_0524) ⇌ 2-oxoglutarate (s_0182) + citrate (s_0522) | cytoplasm | - | YHM2 | -
r_2132: oxoglutarate/malate exchange | (S)-malate (s_0066) + 2-oxoglutarate (s_0182) → (S)-malate (s_0068) + 2-oxoglutarate (s_0180) | cytoplasm | - | ODC2 or ODC1 | -
r_1127: citrate transport | citrate (s_0522) + phosphoenolpyruvate (s_1361) ⇌ citrate (s_0524) + phosphoenolpyruvate (s_1360) | cytoplasm | - | CTP1 | -

Genes: ODC2, ODC1, PET9, AAC3, AAC1, YHM2, AGC1, CTP1, LEU5, RIM2, MRS3, MRS4, DIC1, YEA6, YIA6, ORT1, PIC2, MIR1, SFC1, OAC1, AQR1, JEN1, GNP1, YMC1